One subsystem of blankName (bioengtaltech/eciYali5-GEM), a genome-scale metabolic model of Yarrowia lipolytica CLIB122: 17 reactions and 22 genes.

reaction | equation | compartment | EC | gene rule | PMID
isocitrate dehydrogenase | NADP(+) + isocitrate <-> NADPH + 2-oxoglutarate + CO2 | mitochondrion | - | YALI0F04095g | -
oxoglutarate dehydrogenase (lipoamide) | 2-oxoglutarate + H+_p+1 + lipoamide -> CO2 + S(8)-succinyldihydrolipoamide | mitochondrion | - | YALI0E33517g and YALI0E16929g and YALI0D20768g | -
oxoglutarate dehydrogenase (dihydrolipoamide S-succinyltransferase) | CoA + S(8)-succinyldihydrolipoamide -> succinyl-CoA + dihydrolipoamide | mitochondrion | - | YALI0E33517g and YALI0E16929g and YALI0D20768g | -
succinate-CoA ligase (ADP-forming) | succinyl-CoA + ADP + phosphate <-> ATP + CoA + succinate | mitochondrion | - | YALI0D04741g and YALI0E24013g | -
succinate dehydrogenase (ubiquinone-6) | ubiquinone-6 + succinate <-> ubiquinol-6 + fumarate | mitochondrion | - | YALI0A14784g and YALI0D11374g and YALI0E29667g and YALI0D23397g | -
fumarase | H2O + fumarate <-> (S)-malate | mitochondrion | - | YALI0C06776g | -
citrate to cis-aconitate(3-) | citrate <-> H2O + cis-aconitate | mitochondrion | - | YALI0D09361g or YALI0E14949g | -
spontaneous cis-aconitate(3-) to trans-aconitate | cis-aconitate <-> trans-aconitate | mitochondrion | - | - | -
citrate to cis-aconitate(3-), cytoplasmic | citrate <-> H2O + cis-aconitate | cytoplasm | - | YALI0D09361g | - Closed in the default model.
spontaneous cis-aconitate(3-) to trans-aconitate | cis-aconitate <-> trans-aconitate | cytoplasm | - | - | -
fumarase, cytoplasmic | fumarate + H2O <-> (S)-malate | cytoplasm | - | YALI0C06776g | -
isocitrate dehydrogenase (NAD+) | NAD + isocitrate -> 2-oxoglutarate + H+_p+1 + NADH + CO2 | mitochondrion | - | YALI0E05137g and YALI0D06303g | -
isocitrate dehydrogenase (NADP) | NADP(+) + isocitrate <-> NADPH + 2-oxoglutarate + CO2 | cytoplasm | - | YALI0F04095g | - Closed in the default model.
isocitrate dehydrogenase (NADP+), peroxisomal | isocitrate + NADP(+) <-> 2-oxoglutarate + CO2 + NADPH | peroxisome | - | YALI0F04095g | - Closed in the default model.
pyruvate carboxylase | pyruvate + ATP + bicarbonate -> H+_p+1 + ADP + oxaloacetate + phosphate | cytoplasm | - | YALI0C24101g | -
pyruvate dehydrogenase | pyruvate + NAD + CoA -> H+_p+1 + NADH + CO2 + acetyl-CoA | mitochondrion | - | YALI0E27005g and YALI0F20702g and YALI0D20768g and YALI0B09845g and YALI0D23683g | -
ATP-citrate lyase | ATP + citrate + CoA -> ADP + oxaloacetate + phosphate + acetyl-CoA | cytoplasm | - | YALI0E34793g and YALI0D24431g | -

Genes: YALI0A14784g, YALI0D11374g, YALI0E29667g, YALI0D23397g, YALI0D04741g, YALI0E24013g, YALI0F04095g, YALI0D09361g, YALI0E14949g, YALI0C06776g, YALI0E05137g, YALI0D06303g, YALI0E33517g, YALI0E16929g, YALI0D20768g, YALI0C24101g, YALI0E27005g, YALI0F20702g, YALI0B09845g, YALI0D23683g, YALI0E34793g, YALI0D24431g

Subsystem: Citrate cycle (TCA cycle)